EMBL GEMs Bacillus megaterium NBRC 15308 ATCC 14581: Glycerolipid metabolism
Organism: Bacillus megaterium NBRC 15308 ATCC 14581
3 reactions and 6 genes.
The model file names no subsystems; reactions are grouped by the subsystem or pathway that their identifiers have in BiGG, VMH, KEGG or MetaCyc, so a group may be only a fragment of its pathway.

1. Alcohol dehydrogenase  glycerol  NADP (ALCD19y), EC 1.1.1.72
   D-Glyceraldehyde + H+ + Nicotinamide adenine dinucleotide phosphate - reduced => Glycerol + Nicotinamide adenine dinucleotide phosphate  (cytosol)
   Genes: EQG57_RS05260 or EQG57_RS20045

2. Dihydroxyacetone kinase (DHAK), EC 2.7.1.29
   ATP + Dihydroxyacetone => ADP + Dihydroxyacetone phosphate + H+  (cytosol)
   Genes: WP_013057479.1

3. D-Glyceraldehyde dehydrogenase (GLYALDDr), EC 1.2.1.3
   D-Glyceraldehyde + H2O + Nicotinamide adenine dinucleotide => (R)-Glycerate + 2 H+ + Nicotinamide adenine dinucleotide - reduced  (cytosol)
   Genes: EQG57_RS10220 or EQG57_RS29265 or EQG57_RS10760

Genes: EQG57_RS05260, EQG57_RS20045, WP_013057479.1, EQG57_RS10220, EQG57_RS29265, EQG57_RS10760